# Cardiolipin Biosynthesis CL(i-16:0/17:0/a-17:0/18:2(9Z,11Z)) (PW323668)

Organism: Mus musculus
Category: Metabolic
Propagated by homology from PW239656

## Reactions among these elements
1. Dihydroxyacetone phosphate + NADH => Glycerol 3-phosphate + NAD; catalysed by Glycerol-3-phosphate dehydrogenase [NAD(+)], cytoplasmic (Gpd1)

## Proteins
Glycerol-3-phosphate dehydrogenase [NAD(+)], cytoplasmic (Gpd1, P13707); Glycerol-3-phosphate dehydrogenase [NAD(+)], cytoplasmic (Gpd1, Q5DTS5); 1-Acyl-sn-glycerol-3-phosphate acyltransferase epsilon (Agpat5, Q9D1E8); 1-acyl-sn-glycerol-3-phosphate acyltransferase epsilon (Agpat5, Q8CGN6); Phosphatidate cytidylyltransferase 2 (Cds2, Q99L43); Phosphatidate cytidylyltransferase 2 (Cds2, Q6NSU1); CDP-diacylglycerol--glycerol-3-phosphate 3-phosphatidyltransferase, mitochondrial (Pgs1, Q8BHF7); CDP-diacylglycerol--glycerol-3-phosphate 3-phosphatidyltransferase, mitochondrial (Pgs1, Q8R4R7); Phosphatidylglycerophosphatase and protein-tyrosine phosphatase 1 (Ptpmt1, Q66GT5); Phosphatidylglycerophosphatase and protein-tyrosine phosphatase 1 (Ptpmt1, Q9D622); Glycerol-3-phosphate acyltransferase; Cardiolipin synthase

## Genes in the diagram
Gpam, Crls1

## Metabolites
CDP-DG(a-17:0/18:2(9Z,11Z)); Coenzyme A; Cytidine monophosphate; Cytidine triphosphate; Dihydroxyacetone phosphate; Glycerol 3-phosphate; Heptadecanoyl-CoA; Hydrogen Ion; Isohexadecanoyl-CoA; NAD; NADH; PG(16:0/16:0); Phosphate; Pyrophosphate; Water

## Description
Cardiolipin (CL) is an important component of the inner mitochondrial membrane where it constitutes about 20% of the total lipid composition. It is essential for the optimal function of numerous enzymes that are involved in mitochondrial energy metabolism (Wikipedia). Cardiolipin biosynthesis occurs mainly in the mitochondria, but there also exists an alternative synthesis route for CDP-diacylglycerol that takes place in the endoplasmic reticulum. This second route may supplement this pathway. All membrane-localized enzymes are coloured dark green in the image. First, dihydroxyacetone phosphate (or glycerone phosphate) from glycolysis is used by the cytosolic enzyme glycerol-3-phosphate dehydrogenase [NAD(+)] to synthesize sn-glycerol 3-phosphate. Second, the mitochondrial outer membrane enzyme glycerol-3-phosphate acyltransferase esterifies an acyl-group to the sn-1 position of sn-glycerol 3-phosphate to form 1-acyl-sn-glycerol 3-phosphate (lysophosphatidic acid or LPA). Third, the enzyme 1-acyl-sn-glycerol-3-phosphate acyltransferase converts LPA into phosphatidic acid (PA or 1,2-diacyl-sn-glycerol 3-phosphate) by esterifying an acyl-group to the sn-2 position of the glycerol backbone. PA is then transferred to the inner mitochondrial membrane to continue cardiolipin synthesis. Fourth, magnesium-dependent phosphatidate cytidylyltransferase catalyzes the conversion of PA into CDP-diacylglycerol. Fifth, CDP-diacylglycerol--glycerol-3-phosphate 3-phosphatidyltransferase synthesizes phosphatidylglycerophosphate (PGP). Sixth, phosphatidylglycerophosphatase and protein-tyrosine phosphatase dephosphorylates PGP to form phosphatidylglycerol (PG). Last, cardiolipin synthase catalyzes the synthesis of cardiolipin by transferring a phosphatidyl group from a second CDP-diacylglycerol to PG. It requires a divalent metal cation cofactor.